A KEGG organism pathway
Organism: Yersinia enterocolitica 2516-87 (Prokaryotes > Bacteria > Enterobacteria > Yersinia)
Derived from the reference map by orthology, which does not show that the pathway is active here.

[Reaction sequence 1]
1) 3-Phospho-D-glycerate => 3-Phosphonooxypyruvate. 3-Phospho-D-glycerate + NAD+ <=> 3-Phosphonooxypyruvate + NADH + H+ (R01513, EC 1.1.1.95). Catalysed by D-3-phosphoglycerate dehydrogenase / 2-oxoglutarate reductase: serA (CH48_2453).
2) 3-Phosphonooxypyruvate => O-Phospho-L-serine. O-Phospho-L-serine + 2-Oxoglutarate <=> 3-Phosphonooxypyruvate + L-Glutamate (R04173, EC 2.6.1.52). Catalysed by phosphoserine aminotransferase: serC (CH48_116).
3) O-Phospho-L-serine => L-Serine. O-Phospho-L-serine + H2O <=> L-Serine + Orthophosphate (R00582, EC 3.1.3.3). Catalysed by phosphoserine phosphatase: serB (CH48_1022).

[Reaction sequence 2 (genes listed for only part of it)]
1) Formaldehyde => Glycerone. Reaction R01440. No gene is listed for this step.
2) Glycerone => Glycerone phosphate. Reaction R01011. No gene is listed for this step.
3) Glycerone phosphate <=> D-Fructose 1,6-bisphosphate. D-Fructose 1,6-bisphosphate <=> Glycerone phosphate + D-Glyceraldehyde 3-phosphate (R01068, EC 4.1.2.13). Catalysed by fructose-bisphosphate aldolase, class II: fbaA (CH48_2444).
4) D-Fructose 1,6-bisphosphate => D-Fructose 6-phosphate. D-Fructose 1,6-bisphosphate + H2O <=> D-Fructose 6-phosphate + Orthophosphate (R00762, EC 3.1.3.11). Catalysed by fructose-1,6-bisphosphatase II: glpX (CH48_1782); fructose-1,6-bisphosphatase I: CH48_1183.

[Further reactions]
* Glycine => L-Serine. 5,10-Methylenetetrahydrofolate + Glycine + H2O <=> Tetrahydrofolate + L-Serine (R00945, EC 2.1.2.1). Catalysed by glycine hydroxymethyltransferase: CH48_563.
* 2-Phospho-D-glycerate <=> Phosphoenolpyruvate. 2-Phospho-D-glycerate <=> Phosphoenolpyruvate + H2O (R00658, EC 4.2.1.11). Catalysed by enolase 1/2/3: eno (CH48_858).
* Phosphoenolpyruvate => Oxaloacetate. Orthophosphate + Oxaloacetate <=> H2O + Phosphoenolpyruvate + CO2 (R00345, EC 4.1.1.31). Catalysed by phosphoenolpyruvate carboxylase: CH48_1798.
* Oxaloacetate => (S)-Malate. (S)-Malate + NAD+ <=> Oxaloacetate + NADH + H+ (R00342, EC 1.1.1.37). Catalysed by malate dehydrogenase: mdh (CH48_1176).
* Acetate <=> Acetyl phosphate. ATP + Acetate <=> ADP + Acetyl phosphate (R00315, EC 2.7.2.1). Catalysed by acetate kinase: ackA (CH48_320).
* Acetyl phosphate <=> Acetyl-CoA. Acetyl-CoA + Orthophosphate <=> CoA + Acetyl phosphate (R00230, EC 2.3.1.8). Catalysed by phosphate acetyltransferase: pta (CH48_321).
* Acetate <=> Acetyl-CoA. ATP + Acetate + CoA <=> AMP + Diphosphate + Acetyl-CoA (R00235, EC 6.2.1.1). Catalysed by acetyl-CoA synthetase: acs (CH48_1311).
* (2R)-3-Sulfolactate => 3-Sulfopyruvate. (2R)-3-Sulfolactate + NAD+ <=> 3-Sulfopyruvate + NADH + H+ (R07136, EC 1.1.1.37). Catalysed by malate dehydrogenase: mdh.
* D-Fructose 6-phosphate => D-Fructose 1,6-bisphosphate. ATP + D-Fructose 6-phosphate <=> ADP + D-Fructose 1,6-bisphosphate (R00756, EC 2.7.1.11). Catalysed by 6-phosphofructokinase 1: pfkA (CH48_1772).
* L-Serine => 5,10-Methylenetetrahydromethanopterin. L-Serine + 5,6,7,8-Tetrahydromethanopterin <=> 5,10-Methylenetetrahydromethanopterin + Glycine + H2O (R09099, EC 2.1.2.1). Catalysed by glycine hydroxymethyltransferase: CH48_563.
* 2-Phospho-D-glycerate <=> 3-Phospho-D-glycerate (R01518, EC 5.4.2.11, 5.4.2.12). Catalysed by 2,3-bisphosphoglycerate-dependent phosphoglycerate mutase: gpmA (CH48_2907); 2,3-bisphosphoglycerate-independent phosphoglycerate mutase: gpmI (CH48_1760); 2,3-bisphosphoglycerate-dependent phosphoglycerate mutase: CH48_1007.
* Formate => CO2. Formate + NAD+ <=> H+ + CO2 + NADH (R00519, EC 1.17.1.9). Catalysed by formate dehydrogenase major subunit: fdnG (CH48_1596), CH48_1597; formate dehydrogenase iron-sulfur subunit: fdxH (CH48_1595); formate dehydrogenase subunit gamma: CH48_1594.
* CO2 => Formate. CO2 + Hydrogen <=> Formate (R12754, EC 1.17.98.5). Catalysed by formate dehydrogenase (hydrogenase) / hydrogen-dependent carbon dioxide reductase: CH48_3062.
* Pyruvate => Phosphoenolpyruvate. ATP + Pyruvate + H2O <=> AMP + Phosphoenolpyruvate + Orthophosphate (R00199, EC 2.7.9.2). Catalysed by pyruvate, water dikinase: ppsA (CH48_3645).
* S-(Hydroxymethyl)glutathione => S-Formylglutathione. S-(Hydroxymethyl)glutathione + NAD+ <=> S-Formylglutathione + NADH + H+ (R06983, EC 1.1.1.284). Catalysed by S-(hydroxymethyl)glutathione dehydrogenase / alcohol dehydrogenase: CH48_3052.
* S-Formylglutathione => Formate. S-Formylglutathione + H2O <=> Formate + Glutathione (R00527, EC 3.1.2.12). Catalysed by S-formylglutathione hydrolase: fghA (CH48_3051).
* Trimethylamine N-oxide => Trimethylamine. Trimethylamine + 2 Ferricytochrome c + H2O <=> Trimethylamine N-oxide + 2 Ferrocytochrome c + 2 H+ (R02560, EC 1.7.2.3). Catalysed by trimethylamine-N-oxide reductase (cytochrome c): CH48_206.

[Other genes on the map]
* CH48_205: cytochrome c554 and c-prime family protein [K03532]

[Compounds on the reference map, across all species]
CO2; Pyruvate; Acetyl-CoA; Acetate; Oxaloacetate; Glycine; Glyoxylate; Formate; L-Serine; Formaldehyde; Phosphoenolpyruvate; L-Tyrosine; D-Fructose 6-phosphate; Tetrahydrofolate; Glycerone phosphate; D-Glyceraldehyde 3-phosphate; Methanol; 5,10-Methylenetetrahydrofolate; (S)-Malate; Hydroxypyruvate; Glycerone; 3-Phospho-D-glycerate; D-Ribulose 5-phosphate; Methylamine; Acetyl phosphate; D-Xylulose 5-phosphate; CO; D-Glycerate; 2-Oxoadipate; D-Fructose 1,6-bisphosphate; Tyramine; Dimethylamine; Trimethylamine; Sulfoacetaldehyde; 2-Phospho-D-glycerate; Methanofuran; Coenzyme F420; Formylmethanofuran; O-Phospho-L-serine; S-Formylglutathione; N-Methyl-L-glutamate; Reduced coenzyme F420; Trimethylamine N-oxide; 5,6,7,8-Tetrahydromethanopterin; 5-Formyl-5,6,7,8-tetrahydromethanopterin; Methane; 3-Phosphonooxypyruvate; Coenzyme M; 2-(Methylthio)ethanesulfonate; 5,10-Methenyltetrahydromethanopterin; L-Malyl-CoA; 5,10-Methylenetetrahydromethanopterin; 5-Methyl-5,6,7,8-tetrahydromethanopterin; Coenzyme B; 5-Amino-6-(1-D-ribitylamino)uracil; Coenzyme M 7-mercaptoheptanoylthreonine-phosphate heterodisulfide; 3-Sulfopyruvate; D-arabino-Hex-3-ulose 6-phosphate; (2R)-O-Phospho-3-sulfolactate; (2R)-3-Sulfolactate; S-(Hydroxymethyl)glutathione; (R)-(Homo)2-citrate; 2-Oxopimelate; 2-Oxosuberate; 7-Oxoheptanoic acid; 7-Mercaptoheptanoic acid; 7-Mercaptoheptanoylthreonine; (-)-threo-Iso(homo)2-citrate; (R)-(Homo)3-citrate; (-)-threo-Iso(homo)3-citrate; 5-Methyl-H4SPT; Tetrahydrosarcinapterin; Coenzyme F420-3; Coenzyme F420-1; Coenzyme F420-0; 7,8-Didemethyl-8-hydroxy-5-deazariboflavin; (2S)-Lactyl-2-diphospho-5'-guanosine; (2S)-2-Phospholactate; cis-(Homo)2-aconitate; cis-(Homo)3-aconitate; gamma-Glutamyltyramine; (5-Formylfuran-3-yl)methyl phosphate; [5-(Aminomethyl)furan-3-yl]methyl phosphate; [5-(Aminomethyl)furan-3-yl]methyl diphosphate; (4-{4-[2-(gamma-L-Glutamylamino)ethyl]phenoxymethyl}furan-2-yl)methanamine; 5-Amino-5-(4-hydroxybenzyl)-6-(D-ribitylimino)-5,6-dihydrouracil; Dehydro coenzyme F420-0; Enolpyruvoyl-2-diphospho-5'-guanosine

Name of this pathway: Methane metabolism - Yersinia enterocolitica 2516-87
KEGG pathway yet00680
Class: Metabolism > Energy metabolism

Methane is metabolized principally by methanotrophs and methanogens in the global carbon cycle. Methanotrophs consume methane as the only source of carbon, while methanogens produce methane as a metabolic byproduct. Methylotrophs, which are microorganisms that can obtain energy for growth by oxidizing one-carbon compounds, such as methanol and methane, are situated between methanotrophs and methanogens. Methanogens can obtain energy for growth by converting a limited number of substrates to methane under anaerobic conditions. Three types of methanogenic pathways are known: CO2 to methane, methanol to methane, and acetate to methane. Methanogens use 2-mercaptoethanesulfonate (CoM; coenzyme M) as the terminal methyl carrier in methanogenesis and have four enzymes for CoM biosynthesis. Coenzyme B-Coenzyme M heterodisulfide reductase (Hdr), requiring for the final reaction steps of methanogenic pathway, is divided into two types: cytoplasmic HdrABC in most methanogens and membrane-bound HdrED in Methanosarcina species. In methanotrophs and methyltrophs methane is oxidized to form formaldehyde, which is at the diverging point for further oxidation to CO2 for energy source and assimilation for biosynthesis. There are three pathways that convert formaldehyde to C2 or C3 compounds: serine pathway, ribulose monophosphate pathway, and xylulose monophosphate pathway. The first two pathways are found in prokaryotes and the third is found in yeast. As a special case of methylotrophs, various amines can be used as carbon sources in trimethylamine metabolism.

[Modules complete in this genome]
* Serine biosynthesis, glycerate-3P => serine (M00020)

[Related pathways]
* Glycolysis / Gluconeogenesis; Pentose phosphate pathway; Glycine, serine and threonine metabolism; Lysine biosynthesis; Glyoxylate and dicarboxylate metabolism; Other carbon fixation pathways; Riboflavin metabolism; Folate biosynthesis; Nitrogen metabolism; Sulfur metabolism
